AGORA2 Enterococcus faecium UAA718: Exchange/demand reaction
Organism: Enterococcus faecium UAA718
163 reactions and 114 genes.

1. Demand for ATP, Cytosolic (DM_atp_c_)
   ATP + H2O => ADP + H+ + phosphate  (cytosol)

2. DNA replication (dreplication)
   => DNA replication  (cytosol)
   Genes: SK5_RS03725 and (SK5_RS07935 or SK5_RS16320 or SK5_RS13625) and SK5_RS04200 and unknown gene and SK5_RS15480 and unknown gene and SK5_RS15520 and SK5_RS11380 and SK5_RS15230 and SK5_RS03740 and (SK5_RS05710 or SK5_RS16615) and SK5_RS03735 and SK5_RS08820 and SK5_RS08845 and SK5_RS03720 and SK5_RS15280 and SK5_RS15235 and SK5_RS16620 and SK5_RS14760 and SK5_RS15485 and SK5_RS15415 and (SK5_RS06645 or SK5_RS16860) and SK5_RS03750

3. Protein biosynthesis (pbiosynthesis)
   => Protein biosynthesis  (cytosol)
   Genes: SK5_RS03990 and SK5_RS07135 and SK5_RS14570 and SK5_RS08685 and SK5_RS07910 and SK5_RS16255 and SK5_RS03975 and SK5_RS08905 and SK5_RS11240 and SK5_RS16635 and SK5_RS11540 and SK5_RS04320 and SK5_RS14310 and SK5_RS04775 and SK5_RS07970 and SK5_RS16630 and SK5_RS03995 and (SK5_RS16130 or SK5_RS06965) and SK5_RS11370 and SK5_RS03755 and SK5_RS03980 and SK5_RS11750 and SK5_RS04025 and SK5_RS03920 and SK5_RS03745 and SK5_RS04015 and SK5_RS04065 and SK5_RS14580 and SK5_RS11265 and SK5_RS16625 and SK5_RS06005 and SK5_RS09280 and SK5_RS14575 and SK5_RS04000 and SK5_RS06915 and SK5_RS08695 and SK5_RS04005 and SK5_RS14755 and SK5_RS12245 and unknown gene and SK5_RS03970 and SK5_RS03940 and SK5_RS16280 and SK5_RS07140 and SK5_RS03765 and SK5_RS09480 and SK5_RS09035 and SK5_RS03965 and SK5_RS08505 and SK5_RS03945 and SK5_RS09475 and SK5_RS04035 and SK5_RS06920 and SK5_RS04455 and SK5_RS07805 and SK5_RS09525 and SK5_RS03925 and SK5_RS04030 and SK5_RS11550 and SK5_RS05440 and SK5_RS03950 and SK5_RS03960 and SK5_RS03715 and SK5_RS04140 and SK5_RS04080 and SK5_RS03985 and SK5_RS04070 and SK5_RS06925 and SK5_RS11745 and SK5_RS04780 and SK5_RS04020 and (SK5_RS04565 or SK5_RS04010) and SK5_RS03645 and SK5_RS03955 and SK5_RS07780 and SK5_RS04060 and SK5_RS04040

4. RNA transcription (rtranscription)
   => RNA transcription  (cytosol)
   Genes: SK5_RS04075 and SK5_RS11830 and SK5_RS15385 and SK5_RS15515 and SK5_RS11835 and SK5_RS06770 and SK5_RS04195 and SK5_RS16330 and unknown genes and SK5_RS03710 and SK5_RS07785 and SK5_RS06765

Boundary reactions, cytosol, leaves the system: 2-(Hydroxymethyl)phenol; 4-Hydroxy-benzyl alcohol; 5-deoxyribose; Hydroquinone; Sodium; teichuronic acid (GlcA + GalNac, 45 repeating unit).

Boundary reactions, cytosol, both ways: 4,5-dihydroxy-2,3-pentanedione; Produced biomass; Peptidoglycan polymer (n-1 subunits).

Boundary reactions, extracellular space, both ways: 1,2-Diacyl-sn-glycerol (dioctadecanoyl, n-C18:0); 1,5-Diaminopentane; 2-Oxobutanoate; L-dopa; 4-Aminobutanoate; 4-Amino-5-hydroxymethyl-2-methylpyrimidine; 7-Aminoclonazepam; chenodeoxycholate; Acetate; Acetaldehyde; N-acetyl-D-glucosamine; (R)-Acetoin; Adenosine; Adenosylcobalamin; D-alanine; L-alanine; L-alanyl-L-aspartate; L-alanyl-L-glutamine; L-alanyl-L-glutamate; L-alanylglycine; L-alanyl-L-histidine; L-alanyl-L-leucine; L-alanyl-L-threonine; 7-Amino Nitrozepam; L-arabinose; Arabinotriose; Arbutin; L-arginine; Arsenobetaine; Biotin; calcium(2+); Cadmium; cellobiose; L-cysteinylglycine; Chloramphenicol; Choline; Cholate; Choline sulfate; Chloride; Carbon dioxide; Co2+; L-Carnitine; crotonobetaine; Cu2+; Clonazepam; Gemcitabine; 2,2-Difluorodeoxyuridine; glycochenodeoxycholate; 1,4-Dihydroxy-2-naphthoate; Dopamine; 2-deoxy-D-ribose; Ethanol; Fe2+; Fe3+; Ferrichrome; Folate; Formate; D-Fructose; D-Galactose; galactitol; D-Glucosamine; gamma-butyrobetaine; glycocholate; D-glucose; L-glutamine; L-glutamate; Glycine; Glycyl-L-asparagine; Glycyl-L-aspartate; glycine betaine; Glycerol; Gly-Cys; Glycyl-L-glutamine; Glycyl-L-glutamate; Glycylleucine; Glycyl-L-methionine; Glycylphenylalanine; Glycylproline; Glycyl-L-tyrosine; proton; Water; Hg2+; L-histidine; Hypoxanthine; L-isoleucine; potassium; Kestose (2 fru, 1 glc inulin-type fructo-oligosaccharide); Kestopentaose (4 fru, 1 glc inulin-type fructo-oligosaccharide); Kestotetraose (3 fru, 1 glc inulin-type fructo-oligosaccharide); D-lactate; L-lactate; Lactulose; Lactose; L-leucine; L-lysine; Maltose; Maltohexaose; maltotriose; D-Mannose; mannotriose (beta-1,4); D-Methionine; L-methionine; L-methionyl-L-alanine; L-methionine-R-sulfoxide; L-Methionine Sulfoxide; magnesium; Mn2+; D-Mannitol; Menaquinone 7; Menaquinone 8; Sodium; Nicotinate; Nitrosochloramphenicol; Ammonium; Nitrite; Nitrazepam, Benzalin, Neozepam; O2; Ornithine; Lead; Protoheme; hydrogenphosphate; (R)-Pantothenate; L-proline; Putrescine; Ubiquinone-8; D-ribose; Riboflavin; Salicin; D-glucitol; D-serine; L-serine; Siroheme; sulfate; Spermidine; Succinate; Sucrose; Taurine; taurocholate; taurochenodeoxycholate; Thiamin; L-threonine; Trehalose; L-tryptophan; Tyramine; L-tyrosine; uracil; L-valine; Xanthine; aldehydo-D-xylose; Zinc.

Genes: SK5_RS03725, SK5_RS07935, SK5_RS16320, SK5_RS13625, SK5_RS04200, SK5_RS15480, SK5_RS15520, SK5_RS11380, SK5_RS15230, SK5_RS03740, SK5_RS05710, SK5_RS16615, SK5_RS03735, SK5_RS08820, SK5_RS08845, SK5_RS03720, SK5_RS15280, SK5_RS15235, SK5_RS16620, SK5_RS14760, SK5_RS15485, SK5_RS15415, SK5_RS06645, SK5_RS16860, SK5_RS03750, SK5_RS03990, SK5_RS07135, SK5_RS14570, SK5_RS08685, SK5_RS07910, SK5_RS16255, SK5_RS03975, SK5_RS08905, SK5_RS11240, SK5_RS16635, SK5_RS11540, SK5_RS04320, SK5_RS14310, SK5_RS04775, SK5_RS07970, SK5_RS16630, SK5_RS03995, SK5_RS16130, SK5_RS06965, SK5_RS11370, SK5_RS03755, SK5_RS03980, SK5_RS11750, SK5_RS04025, SK5_RS03920, SK5_RS03745, SK5_RS04015, SK5_RS04065, SK5_RS14580, SK5_RS11265, SK5_RS16625, SK5_RS06005, SK5_RS09280, SK5_RS14575, SK5_RS04000, SK5_RS06915, SK5_RS08695, SK5_RS04005, SK5_RS14755, SK5_RS12245, SK5_RS03970, SK5_RS03940, SK5_RS16280, SK5_RS07140, SK5_RS03765, SK5_RS09480, SK5_RS09035, SK5_RS03965, SK5_RS08505, SK5_RS03945, SK5_RS09475, SK5_RS04035, SK5_RS06920, SK5_RS04455, SK5_RS07805, SK5_RS09525, SK5_RS03925, SK5_RS04030, SK5_RS11550, SK5_RS05440, SK5_RS03950, SK5_RS03960, SK5_RS03715, SK5_RS04140, SK5_RS04080, SK5_RS03985, SK5_RS04070, SK5_RS06925, SK5_RS11745, SK5_RS04780, SK5_RS04020, SK5_RS04565, SK5_RS04010, SK5_RS03645, SK5_RS03955, SK5_RS07780, SK5_RS04060, SK5_RS04040, SK5_RS04075, SK5_RS11830, SK5_RS15385, SK5_RS15515, SK5_RS11835, SK5_RS06770, SK5_RS04195, SK5_RS16330, SK5_RS03710, SK5_RS07785, SK5_RS06765